One subsystem of KBase model GCF_000196455.1, a genome-scale metabolic model of Acetoanaerobium sticklandii: 12 reactions and 6 genes.
The model file names no subsystems; reactions are grouped by the subsystem or pathway that their identifiers have in BiGG, VMH, KEGG or MetaCyc, so a group may be only a fragment of its pathway.

reaction | equation | compartment | EC | gene rule | PMID
L-Tyrosine:2-oxoglutarate aminotransferase | 2-Oxoglutarate + L-Tyrosine <=> L-Glutamate + p-hydroxyphenylpyruvate | cytosol | 2.6.1.1, 2.6.1.5, 2.6.1.57 | (CLOST_RS04990 and CLOST_RS09755 and CLOST_RS06290 and CLOST_RS06375 and CLOST_RS02280) or CLOST_RS02280 or CLOST_RS02875 | -
chorismate pyruvate-lyase (4-hydroxybenzoate-forming) | Chorismate => Pyruvate + 4-Hydroxybenzoate | cytosol | 4.1.3.40 | - | -
all-trans-octaprenyl-diphosphate:4-hydroxybenzoate 3-octaprenyltransferase | 4-Hydroxybenzoate + Farnesylfarnesylgeraniol => PPi + H+ + 3-Octaprenyl-4-hydroxybenzoate | cytosol | 2.5.1.-, 2.5.1.39 | - | -
3-octaprenyl-4-hydroxybenzoate carboxy-lyase | H+ + 3-Octaprenyl-4-hydroxybenzoate => CO2 + 2-Octaprenylphenol | cytosol | 4.1.1.- | - | -
S-adenosyl-L-methionine:3-(all-trans-octaprenyl)benzene-1,2-diol 2-O-methyltransferase | S-Adenosyl-L-methionine + 2-Octaprenyl-6-hydroxyphenol => S-Adenosyl-homocysteine + H+ + 2-Octaprenyl-6-methoxyphenol | cytosol | 2.1.1.222 | - | -
(1R,6R)-6-hydroxy-2-succinylcyclohexa-2,4-diene-1-carboxylate hydrolyase (2-succinylbenzoate-forming) | SHCHC => H2O + Succinylbenzoate | cytosol | 4.2.1.113 | - | -
O-Succinylbenzoate:CoA ligase (AMP-forming) | ATP + CoA + Succinylbenzoate => PPi + AMP + H+ + Succinylbenzoyl-CoA | cytosol | 6.2.1.26 | - | -
O-Succinylbenzoyl-CoA 1,4-dihydroxy-2-naphthoate-lyase | Succinylbenzoyl-CoA => CoA + 1-4-Dihydroxy-2-naphthoate | cytosol | 4.1.3.36 | - | -
rxn03397_c0 | S-Adenosyl-L-methionine + 2-Octaprenyl-6-methoxy-1,4-benzoquinone => S-Adenosyl-homocysteine + H+ + 2-Octaprenyl-3-methyl-6-methoxy-1,4-benzoquinone | cytosol | 2.1.1.201 | - | -
2-Octaprenyl-3-methyl-6-methoxy-1,4-benzoquinone ,NADPH2:oxygen oxidoreductase | NADPH + O2 + H+ + 2-Octaprenyl-3-methyl-6-methoxy-1,4-benzoquinone => H2O + NADP + 2-Octaprenyl-3-methyl-5-hydroxy-6-methoxy-1,4-benzoquinone | cytosol | 1.14.13.- | - | -
3-demethylubiquinone-9 3-o-methyltransferase | S-Adenosyl-L-methionine + 2-Octaprenyl-3-methyl-5-hydroxy-6-methoxy-1,4-benzoquinone => S-Adenosyl-homocysteine + H+ + Ubiquinone-8 | cytosol | 2.1.1.64 | - | -
Chorismate hydroxymutase | Chorismate => Isochorismate | cytosol | 5.4.4.2, 5.4.99.6 | - | -

Subsystem: Ubiquinone and other terpenoid-quinone biosynthesis